76857.9 (emmamglass/Bacterial_Pathogens_GENRE_Database): Starch and sucrose metabolism
Organism: Fusobacterium polymorphum
13 reactions and 11 genes.
The model file names no subsystems; reactions are grouped by the subsystem or pathway that their identifiers have in BiGG, VMH, KEGG or MetaCyc, so a group may be only a fragment of its pathway.
Identifiers like pms:KNP414_01380 are KEGG genes, often of other species, which seem to stand in for this genome's matching genes.

1. D-xylose xylohydrolase (rxn15194_c), EC 3.2.1.37
   H2O => beta-D-Xylose  (cytosol)
   Genes: pms:KNP414_01380

2. Glycoside Hydrolase Family 77 Protein, Located In Cytosol (rxn34307_c), EC 2.4.1.25
   Maltose <=> D-Glucose + Amylose  (cytosol)
   Genes: fhw:RN87_07555

3. 1,4-alpha-D-Glucan:orthophosphate alpha-D-glucosyltransferase (rxn31426_c), EC 2.4.1.1
   Glucose-1-phosphate + Amylose <=> Phosphate + Starch  (cytosol)
   Genes: fhw:RN87_07550 or fhw:RN87_07555

4. R09995 (rxn16841_c)
   H2O + Starch <=> TRHL  (cytosol)
   Genes: fnu:FN0799

5. rxn11965 (rxn11965_c), EC 2.7.1.69
   TRHL + Protein N-pros-phosphohistidine <=> Trehalose 6-phosphate + Protein histidine  (cytosol)
   Genes: fnu:FN0915

6. Alpha,Alpha-Trehalose-6-Phosphate Phosphoglucohydrolase (rxn15073_c), EC 3.2.1.122
   Trehalose 6-phosphate + H2O <=> ALPHA-D-GLUCOSE + 6-O-phosphonato-alpha-D-glucopyranose  (cytosol)
   Genes: elp:P12B_c3817

7. Maltose-6'-phosphate 6-phosphoglucohydrolase (rxn15075_c), EC 3.2.1.122
   maltose-6-phosphate + H2O <=> ALPHA-D-GLUCOSE + 6-O-phosphonato-alpha-D-glucopyranose  (cytosol)
   Genes: elp:P12B_c3817

8. R06088 (rxn28256_c), EC 3.2.1.20, 3.2.1.26, 3.2.1.48
   H2O + Sucrose <=> FRUCTOSE + ALPHA-D-GLUCOSE  (cytosol)
   Genes: fhw:RN87_09490

9. R06212 (rxn15604_c), EC 2.7.1.69
   Sucrose + Protein N-pros-phosphohistidine <=> 6-Phosphosucrose + Protein histidine  (cytosol)
   Genes: fhw:RN87_09485

10. Beta-Fructofuranosidase (rxn30018_c), EC 3.2.1.26
   H2O + 6-Phosphosucrose <=> D-glucose-6-phosphate + D-Fructose  (cytosol)
   Genes: fhw:RN87_09490

11. Protein-N(pai)-phosphohistidine:sugar N(pai)-phosphotransferase (rxn15449_c), EC 2.7.1.69
   Maltose + Protein N-pros-phosphohistidine <=> maltose-6-phosphate + Protein histidine  (cytosol)
   Genes: fnu:FN0915

12. Adenosine Diphosphate Glucose Pyrophosphorylase (rxn19776_c), EC 2.7.7.27
   ATP + Glucose-1-phosphate => PPi + ADPglucose  (cytosol)
   Genes: fhw:RN87_07535 or fnu:FN0855

13. beta-D-Glucose 1-phosphate 1,6-phosphomutase (rxn01967_c), EC 5.4.2.6
   beta-D-Glucose 1-phosphate <=> beta-D-Glucose 6-phosphate  (cytosol)
   Genes: lhg:JMUB5056_2138